A KEGG organism pathway
Organism: Legionella geestiana (Prokaryotes > Bacteria > other Gammaproteobacteria > Legionella) (part 1 of 2)
Derived from the reference map by orthology, which does not show that the pathway is active here.

[Reaction sequence 1]
1. Chorismate <=> 4-Hydroxybenzoate. 4-Hydroxybenzoate + Pyruvate <=> Chorismate (R01302, EC 4.1.3.40). Catalysed by chorismate lyase: E4T54_01045.
2. 4-Hydroxybenzoate + all-trans-Polyprenyl diphosphate <=> 4-Hydroxy-3-polyprenylbenzoate. all-trans-Polyprenyl diphosphate + 4-Hydroxybenzoate <=> 4-Hydroxy-3-polyprenylbenzoate + Diphosphate (R05000, EC 2.5.1.39). Catalysed by 4-hydroxybenzoate polyprenyltransferase: E4T54_01040.
3. 4-Hydroxy-3-polyprenylbenzoate <=> 2-Polyprenylphenol. 2-Polyprenylphenol + CO2 <=> 4-Hydroxy-3-polyprenylbenzoate (R04985, EC 4.1.1.98). Catalysed by 4-hydroxy-3-polyprenylbenzoate decarboxylase: ubiD (E4T54_05650); flavin prenyltransferase: E4T54_06480.
4. 2-Polyprenylphenol <=> 2-Polyprenyl-6-hydroxyphenol. 2-Polyprenylphenol + NADPH + H+ + Oxygen <=> 2-Polyprenyl-6-hydroxyphenol + NADP+ + H2O (R08768, EC 1.14.13.240). Catalysed by 2-polyprenylphenol 6-hydroxylase: E4T54_06245.
5. 2-Polyprenyl-6-hydroxyphenol <=> 2-Polyprenyl-6-methoxyphenol. 2-Polyprenyl-6-hydroxyphenol + S-Adenosyl-L-methionine <=> 2-Polyprenyl-6-methoxyphenol + S-Adenosyl-L-homocysteine (R08769, EC 2.1.1.222). Catalysed by 2-polyprenyl-6-hydroxyphenyl methylase / 3-demethylubiquinone-9 3-methyltransferase: ubiG (E4T54_11090).
6. 2-Polyprenyl-6-methoxyphenol <=> 2-Methoxy-6-all-trans-polyprenyl-1,4-benzoquinol. 2-Polyprenyl-6-methoxyphenol + Oxygen <=> 2-Methoxy-6-all-trans-polyprenyl-1,4-benzoquinol + H2O (R12658, EC 1.14.13.-). Catalysed by 2-octaprenyl-6-methoxyphenol hydroxylase: E4T54_06250.
7. 2-Methoxy-6-all-trans-polyprenyl-1,4-benzoquinol <=> 5-Methoxy-2-methyl-3-(all-trans-polyprenyl)benzene-1,4-diol. S-Adenosyl-L-methionine + 2-Methoxy-6-all-trans-polyprenyl-1,4-benzoquinol <=> S-Adenosyl-L-homocysteine + 5-Methoxy-2-methyl-3-(all-trans-polyprenyl)benzene-1,4-diol (R09737, EC 2.1.1.201). Catalysed by demethylmenaquinone methyltransferase / 2-methoxy-6-polyprenyl-1,4-benzoquinol methylase: ubiE (E4T54_06270).
8. 5-Methoxy-2-methyl-3-(all-trans-polyprenyl)benzene-1,4-diol <=> 3-Demethylubiquinol. 5-Methoxy-2-methyl-3-(all-trans-polyprenyl)benzene-1,4-diol + Reduced acceptor + Oxygen <=> 3-Demethylubiquinol + Acceptor + H2O (R12067, EC 1.14.99.60). Catalysed by 3-demethoxyubiquinol 3-hydroxylase: coq7 (E4T54_05725).
9. 3-Demethylubiquinol <=> Ubiquinol. S-Adenosyl-L-methionine + 3-Demethylubiquinol <=> S-Adenosyl-L-homocysteine + Ubiquinol (R12657, EC 2.1.1.64). Catalysed by 2-polyprenyl-6-hydroxyphenyl methylase / 3-demethylubiquinone-9 3-methyltransferase: ubiG.

[Reaction sequence 2]
1. L-Glutamate <=> L-Glutamyl-tRNA(Glu). tRNA(Glu) + L-Glutamate + ATP <=> L-Glutamyl-tRNA(Glu) + Diphosphate + AMP (R05578, EC 6.1.1.17). Catalysed by glutamyl-tRNA synthetase: gltX (E4T54_04545).
2. L-Glutamyl-tRNA(Glu) <=> (S)-4-Amino-5-oxopentanoate. L-Glutamyl-tRNA(Glu) + NADPH + H+ <=> (S)-4-Amino-5-oxopentanoate + tRNA(Glu) + NADP+ (R04109, EC 1.2.1.70). Catalysed by glutamyl-tRNA reductase: E4T54_09875.
3. (S)-4-Amino-5-oxopentanoate <=> 5-Aminolevulinate. 5-Aminolevulinate <=> (S)-4-Amino-5-oxopentanoate (R02272, EC 5.4.3.8). Catalysed by glutamate-1-semialdehyde 2,1-aminomutase: hemL (E4T54_02260).
4. 5-Aminolevulinate <=> Porphobilinogen. 2 5-Aminolevulinate <=> Porphobilinogen + 2 H2O (R00036, EC 4.2.1.24). Catalysed by porphobilinogen synthase: hemB (E4T54_03135).
5. Porphobilinogen <=> Hydroxymethylbilane. 4 Porphobilinogen + H2O <=> Hydroxymethylbilane + 4 Ammonia (R00084, EC 2.5.1.61). Catalysed by hydroxymethylbilane synthase: hemC (E4T54_06935).
6. Hydroxymethylbilane <=> Uroporphyrinogen III. Hydroxymethylbilane <=> Uroporphyrinogen III + H2O (R03165, EC 4.2.1.75). Catalysed by uroporphyrinogen-III synthase: E4T54_06930.
7. Uroporphyrinogen III <=> Coproporphyrinogen III. Uroporphyrinogen III <=> Coproporphyrinogen III + 4 CO2 (R03197, EC 4.1.1.37). Catalysed by uroporphyrinogen decarboxylase: E4T54_08270.
8. Coproporphyrinogen III <=> Protoporphyrinogen IX. Coproporphyrinogen III + Oxygen <=> Protoporphyrinogen IX + 2 CO2 + 2 H2O (R03220, EC 1.3.3.3). Catalysed by coproporphyrinogen III oxidase: hemF (E4T54_10425).
9. Protoporphyrinogen IX => Protoporphyrin. Protoporphyrinogen IX + 3 Acceptor <=> Protoporphyrin + 3 Reduced acceptor (R12605, EC 1.3.99.-). Catalysed by protoporphyrinogen IX oxidase: hemJ (E4T54_02270).
10. Protoporphyrin <=> Heme. Protoporphyrin + Fe2+ <=> Heme + 2 H+ (R00310, EC 4.98.1.1). Catalysed by protoporphyrin/coproporphyrin ferrochelatase: E4T54_03620.

[Reaction sequence 3]
1. Phosphoenolpyruvate + D-Erythrose 4-phosphate <=> 2-Dehydro-3-deoxy-D-arabino-heptonate 7-phosphate. Phosphoenolpyruvate + D-Erythrose 4-phosphate + H2O <=> 2-Dehydro-3-deoxy-D-arabino-heptonate 7-phosphate + Orthophosphate (R01826, EC 2.5.1.54). Catalysed by 3-deoxy-7-phosphoheptulonate synthase: E4T54_08355.
2. 2-Dehydro-3-deoxy-D-arabino-heptonate 7-phosphate <=> 3-Dehydroquinate. 2-Dehydro-3-deoxy-D-arabino-heptonate 7-phosphate <=> 3-Dehydroquinate + Orthophosphate (R03083, EC 4.2.3.4). Catalysed by 3-dehydroquinate synthase: aroB (E4T54_10835).
3. 3-Dehydroquinate <=> 3-Dehydroshikimate. 3-Dehydroquinate <=> 3-Dehydroshikimate + H2O (R03084, EC 4.2.1.10). Catalysed by 3-dehydroquinate dehydratase II: aroQ (E4T54_03880).
4. 3-Dehydroshikimate <=> Shikimate. Shikimate + NADP+ <=> 3-Dehydroshikimate + NADPH + H+ (R02413, EC 1.1.1.25). Catalysed by shikimate dehydrogenase: aroE (E4T54_06995).
5. Shikimate <=> Shikimate 3-phosphate. ATP + Shikimate <=> ADP + Shikimate 3-phosphate (R02412, EC 2.7.1.71). Catalysed by shikimate kinase: E4T54_01530, E4T54_01570, E4T54_09425, aroK (E4T54_10830), E4T54_11160.
6. Shikimate 3-phosphate <=> 5-O-(1-Carboxyvinyl)-3-phosphoshikimate. Phosphoenolpyruvate + Shikimate 3-phosphate <=> Orthophosphate + 5-O-(1-Carboxyvinyl)-3-phosphoshikimate (R03460, EC 2.5.1.19). Catalysed by 3-phosphoshikimate 1-carboxyvinyltransferase: aroA (E4T54_01235).
7. 5-O-(1-Carboxyvinyl)-3-phosphoshikimate <=> Chorismate. 5-O-(1-Carboxyvinyl)-3-phosphoshikimate <=> Chorismate + Orthophosphate (R01714, EC 4.2.3.5). Catalysed by chorismate synthase: aroC (E4T54_04290).

[Reaction sequence 4]
1. Chorismate <=> Anthranilate. Chorismate + Ammonia <=> Anthranilate + Pyruvate + H2O (R00985, EC 4.1.3.27). Catalysed by anthranilate synthase: E4T54_00695. Alternatively: Chorismate + L-Glutamine <=> Anthranilate + Pyruvate + L-Glutamate (R00986, EC 4.1.3.27). Catalysed by anthranilate synthase: E4T54_00695.
2. Anthranilate <=> N-(5-Phospho-D-ribosyl)anthranilate. N-(5-Phospho-D-ribosyl)anthranilate + Diphosphate <=> Anthranilate + 5-Phospho-alpha-D-ribose 1-diphosphate (R01073, EC 2.4.2.18). Catalysed by anthranilate phosphoribosyltransferase: trpD (E4T54_00785).
3. N-(5-Phospho-D-ribosyl)anthranilate <=> 1-(2-Carboxyphenylamino)-1-deoxy-D-ribulose 5-phosphate (R03509, EC 5.3.1.24). Catalysed by phosphoribosylanthranilate isomerase: E4T54_01905.
4. 1-(2-Carboxyphenylamino)-1-deoxy-D-ribulose 5-phosphate <=> Indoleglycerol phosphate. 1-(2-Carboxyphenylamino)-1-deoxy-D-ribulose 5-phosphate <=> Indoleglycerol phosphate + CO2 + H2O (R03508, EC 4.1.1.48). Catalysed by indole-3-glycerol phosphate synthase: trpC (E4T54_00790).
5. Indoleglycerol phosphate <=> L-Tryptophan. L-Serine + Indoleglycerol phosphate <=> L-Tryptophan + D-Glyceraldehyde 3-phosphate + H2O (R02722, EC 4.2.1.20). Catalysed by tryptophan synthase alpha chain: E4T54_01895; tryptophan synthase beta chain: trpB (E4T54_01900).

[Reaction sequence 5]
1. Acetyl-CoA + Oxaloacetate <=> Citrate. Citrate + CoA <=> Acetyl-CoA + H2O + Oxaloacetate (R00351, EC 2.3.3.1, 2.3.3.5). Catalysed by citrate synthase: gltA (E4T54_01250); 2-methylcitrate synthase: prpC (E4T54_11455).
2. Citrate <=> cis-Aconitate. Citrate <=> cis-Aconitate + H2O (R01325, EC 4.2.1.3). Catalysed by aconitate hydratase A / 2-methylisocitrate dehydratase: acnA (E4T54_00845).
3. cis-Aconitate <=> Isocitrate. Isocitrate <=> cis-Aconitate + H2O (R01900, EC 4.2.1.3). Catalysed by aconitate hydratase A / 2-methylisocitrate dehydratase: acnA.
4. Isocitrate <=> Glyoxylate. Isocitrate <=> Succinate + Glyoxylate (R00479, EC 4.1.3.1). Catalysed by isocitrate/methylisocitrate lyase: aceA (E4T54_07325).
5. Acetyl-CoA + Glyoxylate <=> (S)-Malate. (S)-Malate + CoA <=> Acetyl-CoA + H2O + Glyoxylate (R00472, EC 2.3.3.9). Catalysed by malate synthase: aceB (E4T54_07330).
6. (S)-Malate <=> Oxaloacetate. (S)-Malate + NAD+ <=> Oxaloacetate + NADH + H+ (R00342, EC 1.1.1.37). Catalysed by malate dehydrogenase: E4T54_09055.

[Reaction sequence 6 (genes listed for only part of it)]
1. Geranylgeranyl diphosphate <=> Prephytoene diphosphate. 2 Geranylgeranyl diphosphate <=> Diphosphate + Prephytoene diphosphate (R02065, EC 2.5.1.32). Catalysed by 15-cis-phytoene synthase: E4T54_11420.
2. Prephytoene diphosphate <=> 15-cis-Phytoene. Prephytoene diphosphate <=> Diphosphate + 15-cis-Phytoene (R04218, EC 2.5.1.32). Catalysed by 15-cis-phytoene synthase: E4T54_11420.
3. 15-cis-Phytoene <=> 15,9'-dicis-Phytofluene. Reaction R09653. No gene is listed for this step.
4. 15,9'-dicis-Phytofluene <=> 9,15,9'-tricis-zeta-Carotene. Reaction R09654. No gene is listed for this step.
5. 9,15,9'-tricis-zeta-Carotene <=> 9,9'-dicis-zeta-Carotene. Reaction R09655. No gene is listed for this step.
6. 9,9'-dicis-zeta-Carotene <=> 7,9,9'-tricis-Neurosporene. Reaction R09656. No gene is listed for this step.
7. 7,9,9'-tricis-Neurosporene <=> 7,9,7',9'-tetracis-Lycopene. Reaction R09658. No gene is listed for this step.
8. 7,9,7',9'-tetracis-Lycopene <=> Lycopene. Reaction R07512. No gene is listed for this step.
9. From the product of step 2: 15-cis-Phytoene <=> all-trans-Phytofluene. 15-cis-Phytoene + Acceptor <=> all-trans-Phytofluene + Reduced acceptor (R09692, EC 1.3.99.28, 1.3.99.29, 1.3.99.31). Catalysed by phytoene desaturase: crtI (E4T54_11415).
10. all-trans-Phytofluene <=> all-trans-zeta-Carotene. all-trans-Phytofluene + Acceptor <=> all-trans-zeta-Carotene + Reduced acceptor (R04787, EC 1.3.99.28, 1.3.99.29, 1.3.99.31). Catalysed by phytoene desaturase: crtI.
11. all-trans-zeta-Carotene <=> all-trans-Neurosporene. all-trans-zeta-Carotene + Reduced acceptor + Oxygen <=> all-trans-Neurosporene + 2 H2O + Acceptor (R04798, EC 1.3.99.26, 1.3.99.28, 1.3.99.31). Catalysed by phytoene desaturase: crtI.
12. all-trans-Neurosporene <=> Lycopene. all-trans-Neurosporene + Reduced acceptor + Oxygen <=> Lycopene + Acceptor + 2 H2O (R04800, EC 1.3.99.26, 1.3.99.31). Catalysed by phytoene desaturase: crtI.

[Reaction sequence 7]
1. Dimethylallyl diphosphate + Isopentenyl diphosphate <=> Geranyl diphosphate. Dimethylallyl diphosphate + Isopentenyl diphosphate <=> Diphosphate + Geranyl diphosphate (R01658, EC 2.5.1.1). Catalysed by farnesyl diphosphate synthase: E4T54_08490; geranylgeranyl diphosphate synthase, type II: E4T54_11410.
2. Geranyl diphosphate + Isopentenyl diphosphate <=> trans,trans-Farnesyl diphosphate. Geranyl diphosphate + Isopentenyl diphosphate <=> Diphosphate + trans,trans-Farnesyl diphosphate (R02003, EC 2.5.1.10). Catalysed by farnesyl diphosphate synthase: E4T54_08490; geranylgeranyl diphosphate synthase, type II: E4T54_11410.
3. trans,trans-Farnesyl diphosphate + Isopentenyl diphosphate <=> Geranylgeranyl diphosphate. trans,trans-Farnesyl diphosphate + Isopentenyl diphosphate <=> Diphosphate + Geranylgeranyl diphosphate (R02061, EC 2.5.1.29). Catalysed by geranylgeranyl diphosphate synthase, type II: E4T54_11410.

[Reaction sequence 8]
1. L-Serine <=> O-Acetyl-L-serine. L-Serine + Acetyl-CoA <=> O-Acetyl-L-serine + CoA (R00586, EC 2.3.1.30). Catalysed by serine O-acetyltransferase: E4T54_02680.
2. O-Acetyl-L-serine + Hydrogen sulfide <=> L-Cysteine. O-Acetyl-L-serine + Hydrogen sulfide <=> L-Cysteine + Acetate (R00897, EC 2.5.1.47). Catalysed by cysteine synthase: E4T54_06195.

[Reaction sequence 9 (genes listed for only part of it)]
1. GTP <=> 2,5-Diamino-6-(5-phospho-D-ribosylamino)pyrimidin-4(3H)-one. GTP + 4 H2O <=> Formate + 2,5-Diamino-6-(5-phospho-D-ribosylamino)pyrimidin-4(3H)-one + 2 Orthophosphate (R00425, EC 3.5.4.25). Catalysed by 3,4-dihydroxy 2-butanone 4-phosphate synthase / GTP cyclohydrolase II: E4T54_02880.
2. 2,5-Diamino-6-(5-phospho-D-ribosylamino)pyrimidin-4(3H)-one <=> 5-Amino-6-(5'-phosphoribosylamino)uracil. 2,5-Diamino-6-(5-phospho-D-ribosylamino)pyrimidin-4(3H)-one + H2O <=> 5-Amino-6-(5'-phosphoribosylamino)uracil + Ammonia (R03459, EC 3.5.4.26). Catalysed by diaminohydroxyphosphoribosylaminopyrimidine deaminase / 5-amino-6-(5-phosphoribosylamino)uracil reductase: ribD (E4T54_02890).
3. 5-Amino-6-(5'-phosphoribosylamino)uracil <=> 5-Amino-6-(5'-phospho-D-ribitylamino)uracil. 5-Amino-6-(5'-phospho-D-ribitylamino)uracil + NADP+ <=> 5-Amino-6-(5'-phosphoribosylamino)uracil + NADPH + H+ (R03458, EC 1.1.1.193). Catalysed by diaminohydroxyphosphoribosylaminopyrimidine deaminase / 5-amino-6-(5-phosphoribosylamino)uracil reductase: ribD.
4. 5-Amino-6-(5'-phospho-D-ribitylamino)uracil <=> 5-Amino-6-(1-D-ribitylamino)uracil. Reaction R07280. No gene is listed for this step.
5. New starting compound: D-Ribulose 5-phosphate <=> L-3,4-Dihydroxybutan-2-one 4-phosphate. D-Ribulose 5-phosphate <=> L-3,4-Dihydroxybutan-2-one 4-phosphate + Formate (R07281, EC 4.1.99.12). Catalysed by 3,4-dihydroxy 2-butanone 4-phosphate synthase / GTP cyclohydrolase II: E4T54_02880.
6. 5-Amino-6-(1-D-ribitylamino)uracil + L-3,4-Dihydroxybutan-2-one 4-phosphate <=> 6,7-Dimethyl-8-(D-ribityl)lumazine. 5-Amino-6-(1-D-ribitylamino)uracil + L-3,4-Dihydroxybutan-2-one 4-phosphate <=> 6,7-Dimethyl-8-(D-ribityl)lumazine + 2 H2O + Orthophosphate (R04457, EC 2.5.1.78). Catalysed by 6,7-dimethyl-8-ribityllumazine synthase: E4T54_03275.
7. 6,7-Dimethyl-8-(D-ribityl)lumazine <=> Riboflavin. 2 6,7-Dimethyl-8-(D-ribityl)lumazine <=> Riboflavin + 5-Amino-6-(1-D-ribitylamino)uracil (R00066, EC 2.5.1.9). Catalysed by riboflavin synthase: E4T54_02885.
8. Riboflavin <=> FMN. ATP + Riboflavin <=> ADP + FMN (R00549, EC 2.7.1.26). Catalysed by riboflavin kinase / FMN adenylyltransferase: ribF (E4T54_10850).
9. FMN <=> FAD. ATP + FMN <=> Diphosphate + FAD (R00161, EC 2.7.7.2). Catalysed by riboflavin kinase / FMN adenylyltransferase: ribF.

[Reaction sequence 10 (genes listed for only part of it)]
1. L-Aspartate <=> 4-Phospho-L-aspartate. ATP + L-Aspartate <=> ADP + 4-Phospho-L-aspartate (R00480, EC 2.7.2.4). Catalysed by aspartate kinase: E4T54_08060; bifunctional diaminopimelate decarboxylase / aspartate kinase: E4T54_03145.
2. 4-Phospho-L-aspartate <=> L-Aspartate 4-semialdehyde. L-Aspartate 4-semialdehyde + Orthophosphate + NADP+ <=> 4-Phospho-L-aspartate + NADPH + H+ (R02291, EC 1.2.1.11). Catalysed by aspartate-semialdehyde dehydrogenase: E4T54_04285.
3. L-Aspartate 4-semialdehyde <=> (2S,4S)-4-Hydroxy-2,3,4,5-tetrahydrodipicolinate. L-Aspartate 4-semialdehyde + Pyruvate <=> (2S,4S)-4-Hydroxy-2,3,4,5-tetrahydrodipicolinate + H2O (R10147, EC 4.3.3.7). Catalysed by 4-hydroxy-tetrahydrodipicolinate synthase: E4T54_03545.
4. (2S,4S)-4-Hydroxy-2,3,4,5-tetrahydrodipicolinate <=> 2,3,4,5-Tetrahydrodipicolinate. 2,3,4,5-Tetrahydrodipicolinate + NAD+ + H2O <=> (2S,4S)-4-Hydroxy-2,3,4,5-tetrahydrodipicolinate + NADH + H+ (R04198, EC 1.17.1.8). Catalysed by 4-hydroxy-tetrahydrodipicolinate reductase: E4T54_06675. Alternatively: 2,3,4,5-Tetrahydrodipicolinate + NADP+ + H2O <=> (2S,4S)-4-Hydroxy-2,3,4,5-tetrahydrodipicolinate + NADPH + H+ (R04199, EC 1.17.1.8). Catalysed by 4-hydroxy-tetrahydrodipicolinate reductase: E4T54_06675.
5. 2,3,4,5-Tetrahydrodipicolinate <=> LL-2,6-Diaminoheptanedioate. Reaction R07613. No gene is listed for this step.
6. LL-2,6-Diaminoheptanedioate <=> meso-2,6-Diaminoheptanedioate (R02735, EC 5.1.1.7). Catalysed by diaminopimelate epimerase: dapF (E4T54_09955).
7. meso-2,6-Diaminoheptanedioate <=> L-Lysine. meso-2,6-Diaminoheptanedioate <=> L-Lysine + CO2 (R00451, EC 4.1.1.20). Catalysed by bifunctional diaminopimelate decarboxylase / aspartate kinase: E4T54_03145.

[Reaction sequence 11 (genes listed for only part of it)]
1. Acetyl-CoA <=> Acetoacetyl-CoA. 2 Acetyl-CoA <=> CoA + Acetoacetyl-CoA (R00238, EC 2.3.1.16, 2.3.1.9). Catalysed by acetyl-CoA C-acetyltransferase: E4T54_01435, E4T54_02740; acetyl-CoA acyltransferase: E4T54_01990.
2. Acetoacetyl-CoA + Acetyl-CoA <=> (S)-3-Hydroxy-3-methylglutaryl-CoA. Reaction R01978. No gene is listed for this step.
3. (S)-3-Hydroxy-3-methylglutaryl-CoA <=> (R)-Mevalonate. Reaction R02082. No gene is listed for this step.
4. (R)-Mevalonate <=> (R)-5-Phosphomevalonate. ATP + (R)-Mevalonate <=> ADP + (R)-5-Phosphomevalonate (R02245, EC 2.7.1.36). Catalysed by mevalonate kinase: E4T54_08155.
5. (R)-5-Phosphomevalonate <=> (R)-5-Diphosphomevalonate. Reaction R03245. No gene is listed for this step.
6. (R)-5-Diphosphomevalonate <=> Isopentenyl diphosphate. ATP + (R)-5-Diphosphomevalonate <=> ADP + Orthophosphate + Isopentenyl diphosphate + CO2 (R01121, EC 4.1.1.33). Catalysed by diphosphomevalonate decarboxylase: E4T54_08150.
7. Isopentenyl diphosphate <=> Dimethylallyl diphosphate (R01123, EC 5.3.3.2). Catalysed by isopentenyl-diphosphate Delta-isomerase: E4T54_04820.

[Reaction sequence 12 (genes listed for only part of it)]
1. Lycopene <=> gamma-Carotene (R05341, EC 5.5.1.19). Catalysed by lycopene beta-cyclase: E4T54_11425.
2. gamma-Carotene <=> beta-Carotene (R03824, EC 5.5.1.19). Catalysed by lycopene beta-cyclase: E4T54_11425.
3. beta-Carotene <=> beta-Cryptoxanthin. Reaction R07558. No gene is listed for this step.
4. beta-Cryptoxanthin <=> Zeaxanthin. Reaction R07559. No gene is listed for this step.

[Further reactions]
  3-Oxo-OPC8-CoA <=> OPC6-CoA. OPC6-CoA + Acetyl-CoA <=> CoA + 3-Oxo-OPC8-CoA (R07891, EC 2.3.1.16). Catalysed by acetyl-CoA acyltransferase: E4T54_01990.
  3-Oxo-OPC6-CoA <=> OPC4-CoA. OPC4-CoA + Acetyl-CoA <=> CoA + 3-Oxo-OPC6-CoA (R07895, EC 2.3.1.16). Catalysed by acetyl-CoA acyltransferase: E4T54_01990.
  3-Oxo-OPC4-CoA <=> (+)-7-Isojasmonic acid CoA. (+)-7-Isojasmonic acid CoA + Acetyl-CoA <=> CoA + 3-Oxo-OPC4-CoA (R07899, EC 2.3.1.16). Catalysed by acetyl-CoA acyltransferase: E4T54_01990.
  (S)-3-Hydroxy-3-methylglutaryl-CoA <=> (R)-Mevalonate. (R)-Mevalonate + CoA + 2 NAD+ <=> (S)-3-Hydroxy-3-methylglutaryl-CoA + 2 NADH + 2 H+ (R02081, EC 1.1.1.88). Catalysed by hydroxymethylglutaryl-CoA reductase: E4T54_04825.
  trans-Anhydromevalonate 5-phosphate <=> Isopentenyl phosphate. trans-Anhydromevalonate 5-phosphate <=> Isopentenyl phosphate + CO2 (R12895, EC 4.1.1.126). Catalysed by flavin prenyltransferase: E4T54_06480.
  3-(Imidazol-4-yl)-2-oxopropyl phosphate <=> L-Histidinol phosphate. L-Histidinol phosphate + 2-Oxoglutarate <=> 3-(Imidazol-4-yl)-2-oxopropyl phosphate + L-Glutamate (R03243, EC 2.6.1.9). Catalysed by histidinol-phosphate aminotransferase: E4T54_11065.
  2-Phosphoglycolate <=> Glycolate. 2-Phosphoglycolate + H2O <=> Glycolate + Orthophosphate (R01334, EC 3.1.3.18). Catalysed by phosphoglycolate phosphatase: E4T54_04260.
  Glycine <=> L-Serine. 5,10-Methylenetetrahydrofolate + Glycine + H2O <=> Tetrahydrofolate + L-Serine (R00945, EC 2.1.2.1). Catalysed by glycine hydroxymethyltransferase: E4T54_10715.
  Glycine <=> Ammonia. Glycine + Tetrahydrofolate + NAD+ <=> 5,10-Methylenetetrahydrofolate + Ammonia + CO2 + NADH + H+ (R01221, EC 1.4.1.27). Catalysed by glycine cleavage system P protein (glycine dehydrogenase) subunit 1: E4T54_06595; glycine cleavage system P protein (glycine dehydrogenase) subunit 2: E4T54_06585; dihydrolipoyl dehydrogenase: lpdA (E4T54_00955); glycine cleavage system T protein (aminomethyltransferase): gcvT (E4T54_06605); glycine cleavage system H protein: gcvH (E4T54_06600).
  Demethylmenaquinol <=> Menaquinol. Demethylmenaquinol + S-Adenosyl-L-methionine <=> Menaquinol + S-Adenosyl-L-homocysteine (R09736, EC 2.1.1.163). Catalysed by demethylmenaquinone methyltransferase / 2-methoxy-6-polyprenyl-1,4-benzoquinol methylase: ubiE.
  D-Fructose 6-phosphate <=> D-Mannose 6-phosphate. D-Mannose 6-phosphate <=> D-Fructose 6-phosphate (R00772, EC 5.3.1.8). Catalysed by mannose-1-phosphate guanylyltransferase / mannose-6-phosphate isomerase: E4T54_06460.
  D-Mannose 6-phosphate <=> D-Mannose 1-phosphate (R01818, EC 5.4.2.8). Catalysed by phosphomannomutase / phosphoglucomutase: E4T54_09645.
  D-Mannose 1-phosphate <=> GDP-mannose. GTP + D-Mannose 1-phosphate <=> Diphosphate + GDP-mannose (R00885, EC 2.7.7.13). Catalysed by mannose-1-phosphate guanylyltransferase / mannose-6-phosphate isomerase: E4T54_06460.
  Uroporphyrinogen III <=> Precorrin 2. 2 S-Adenosyl-L-methionine + Uroporphyrinogen III <=> 2 S-Adenosyl-L-homocysteine + Precorrin 2 (R03194, EC 2.1.1.107). Catalysed by uroporphyrin-III C-methyltransferase: E4T54_06925.
  Anthraniloyl-CoA <=> 2-Methylquinolin-4-ol. Anthraniloyl-CoA + 2 Malonyl-CoA <=> 2-Methylquinolin-4-ol + 3 CO2 + 3 CoA (R12049, EC 2.3.1.-). Catalysed by acyl carrier protein: acpP (E4T54_11500).
  Indoleglycerol phosphate <=> Indole. Indoleglycerol phosphate <=> Indole + D-Glyceraldehyde 3-phosphate (R02340, EC 4.2.1.20). Catalysed by tryptophan synthase alpha chain: E4T54_01895; tryptophan synthase beta chain: trpB.
  L-Methionine <=> S-Adenosyl-L-methionine. Orthophosphate + Diphosphate + S-Adenosyl-L-methionine <=> ATP + L-Methionine + H2O (R00177, EC 2.5.1.6). Catalysed by S-adenosylmethionine synthetase: E4T54_08440.
  Ammonia <=> L-Glutamine. ATP + L-Glutamate + Ammonia <=> ADP + Orthophosphate + L-Glutamine (R00253, EC 6.3.1.2). Catalysed by glutamine synthetase: glnA (E4T54_00295).
  L-Glutamine <=> Carbamoyl phosphate. 2 ATP + L-Glutamine + HCO3- + H2O <=> 2 ADP + Orthophosphate + L-Glutamate + Carbamoyl phosphate (R00575, EC 6.3.5.5). Catalysed by carbamoyl-phosphate synthase large subunit: carB (E4T54_07825); carbamoyl-phosphate synthase small subunit: E4T54_08380.
  3-Methyl-2-oxobutanoic acid <=> 2-Dehydropantoate. 5,10-Methylenetetrahydrofolate + 3-Methyl-2-oxobutanoic acid + H2O <=> Tetrahydrofolate + 2-Dehydropantoate (R01226, EC 2.1.2.11). Catalysed by 3-methyl-2-oxobutanoate hydroxymethyltransferase: panB (E4T54_05115).
  (R)-Pantoate + beta-Alanine <=> Pantothenate. ATP + (R)-Pantoate + beta-Alanine <=> AMP + Diphosphate + Pantothenate (R02473, EC 6.3.2.1). Catalysed by pantoate--beta-alanine ligase: panC (E4T54_05120).
  delta-Carotene <=> alpha-Carotene (R06962, EC 5.5.1.19). Catalysed by lycopene beta-cyclase: E4T54_11425.
  Phenylpyruvate <=> L-Phenylalanine. L-Phenylalanine + 2-Oxoglutarate <=> Phenylpyruvate + L-Glutamate (R00694, EC 2.6.1.1, 2.6.1.9). Catalysed by aspartate aminotransferase: E4T54_05310, E4T54_06080; histidinol-phosphate aminotransferase: E4T54_11065.
  N5-Citryl-D-ornithine + Citrate <=> Staphyloferrin A. N5-Citryl-D-ornithine + Citrate + ATP <=> Staphyloferrin A + AMP + Diphosphate (R12354, EC 6.3.2.57). Catalysed by staphyloferrin A synthase: E4T54_08065.

The pathway described above: Biosynthesis of secondary metabolites - Legionella geestiana
KEGG pathway lgt01110
Class: Pathway map
